AGORA2 Escherichia coli M863: NAD metabolism
Organism: Escherichia coli M863
22 reactions and 31 genes.

1. L-aspartate oxidase, EC 1.4.3.16
   L-aspartate + H2O + O2 => Hydrogen peroxide + Ammonium + Oxaloacetate  (cytosol)
   Genes: ERJG_RS18720 or WP_001094513.1

2. L-aspartate oxidase, EC 1.4.3.16
   L-aspartate + Fumarate => H+ + Iminoaspartate + Succinate  (cytosol)

3. quinolinate synthase, EC 4.1.99.-
   Dihydroxyacetone phosphate + Iminoaspartate => 2 H2O + phosphate + quinolinate(2-)  (cytosol)
   Genes: 656420.3.1321.peg

4. Nicotinate-Nucleotide Diphosphorylase (Carboxylating), EC 2.4.2.19
   2 H+ + 5-Phospho-alpha-D-ribose 1-diphosphate + quinolinate(2-) => CO2 + Nicotinate D-ribonucleotide + Diphosphate  (cytosol)
   Genes: 656420.3.3896.peg

5. Nicotinate-Nucleotide Adenylyltransferase, EC 2.7.7.1, 2.7.7.18
   ATP + H+ + Nicotinate D-ribonucleotide => Deamino-NAD+ + Diphosphate  (cytosol)
   Genes: 656420.3.1214.peg

6. NAD synthase (nh3), EC 6.3.1.5, 6.3.5.1
   ATP + Deamino-NAD+ + Ammonium => AMP + H+ + NAD+ + Diphosphate  (cytosol)
   Genes: 656420.3.192.peg

7. NAD Synthase (Glutamine-Hydrolysing), EC 6.3.5.1
   ATP + Deamino-NAD+ + L-glutamine + H2O => AMP + L-glutamate + H+ + NAD+ + Diphosphate  (cytosol)
   Genes: WP_000970073.1

8. Deamino-NAD+ Nucleotidohydrolase, EC 3.6.1.9
   Deamino-NAD+ + H2O <=> AMP + 2 H+ + Nicotinate D-ribonucleotide  (cytosol)
   Genes: WP_001355351.1

9. Nicotinate-nucleotide dimethylbenzimidazole phosphoribosyltransferase, EC 2.4.2.21
   5,6-Dimethylbenzimidazole + Nicotinate D-ribonucleotide => N1-(5-Phospho-alpha-D-ribosyl)-5,6-dimethylbenzimidazole + H+ + Nicotinate  (cytosol)
   Genes: ERJG_RS21710 or WP_001193832.1

10. NAPRTase, EC 2.4.2.11
   H+ + Nicotinate + 5-Phospho-alpha-D-ribose 1-diphosphate => Nicotinate D-ribonucleotide + Diphosphate  (cytosol)
   Genes: ERJG_RS16690 or WP_001354882.1

11. Nicotinate D-Ribonucleotide Phosphohydrolase, EC 3.1.3.-, 3.1.3.5
   H2O + Nicotinate D-ribonucleotide => Nicotinate D-ribonucleoside + phosphate  (cytosol)
   Genes: ERJG_RS02775 or ERJG_RS06710 or ERJG_RS02770

12. nucleotide phosphatase, EC 2.4.2.1
   H+ + Nicotinate + alpha-D-Ribose 1-phosphate <=> Nicotinate D-ribonucleoside + phosphate  (cytosol)
   Genes: ERJG_RS05060 or (WP_000283879.1 or WP_000224877.1)

13. L-aspartate oxidase, EC 1.4.3.16
   L-aspartate + O2 => Hydrogen peroxide + H+ + Iminoaspartate  (cytosol)
   Genes: 656420.3.1101.peg

14. NAD diphosphatase, EC 3.6.1.22, 3.6.1.9
   H2O + NAD+ => AMP + 2 H+ + NMN  (cytosol)
   Genes: WP_001355351.1

15. nicotinamide-nucleotide adenylyltransferase, EC 2.7.7.1, 2.7.7.18
   ATP + H+ + NMN => NAD+ + Diphosphate  (cytosol)
   Genes: ERJG_RS05090 or ERJG_RS18170

16. NMN phosphatase, EC 3.1.3.2
   ADP + H+ + NMN => ATP + N-Ribosylnicotinamide  (cytosol)
   Genes: ERJG_RS05090 or ERJG_RS05285

17. Purine-Nucleoside Phosphorylase, EC 2.4.2.-, 2.4.2.1
   phosphate + N-Ribosylnicotinamide <=> H+ + Nicotinamide + alpha-D-Ribose 1-phosphate  (cytosol)
   Genes: ERJG_RS05060 or (WP_000224877.1 or WP_000283879.1)

18. nicotinamidase, EC 3.5.1.19
   H2O + Nicotinamide => Nicotinate + Ammonium  (cytosol)
   Genes: ERJG_RS22865 or ERJG_RS21790

19. NAD Kinase, EC 2.7.1.23
   ATP + NAD+ => ADP + H+ + NADP+  (cytosol)
   Genes: ERJG_RS01320

20. NAD kinase (dTTP), EC 2.7.1.23
   dTTP + NAD+ => dTDP + H+ + NADP+  (cytosol)
   Genes: ERJG_RS01320

21. NADP phosphatase, EC 3.1.3.-, 3.1.3.1, 3.1.3.2
   H2O + NADP+ => NAD+ + phosphate  (cytosol)
   Genes: WP_001309561.1

22. NAD(P) transhydrogenase (B-specific), EC 1.6.1.1
   NAD+ + NADPH <=> NADH + NADP+  (cytosol)
   Genes: (ERJG_RS02650 or WP_001120810.1) or ERJG_RS23660 or (WP_000014044.1 or ERJG_RS23665)